A KEGG organism pathway
Organism: Pseudomonas sp. KU43P (Prokaryotes > Bacteria > other Gammaproteobacteria > Pseudomonas)
Genes are placed on KEGG's reference pathway by orthology. The organism may not use every step.
Only part of this genome's gene assignments is listed here.

[Genes]
  flgC (KU43P_15270): flagellar basal-body rod protein FlgC [K02388]
  flgD (KU43P_15280): flagellar basal-body rod modification protein FlgD [K02389]
  flgF (KU43P_15300): flagellar basal-body rod protein FlgF [K02391]
  flgG (KU43P_15310): flagellar basal-body rod protein FlgG [K02392]
  flgH (KU43P_15320): flagellar L-ring protein FlgH [K02393]
  flgI (KU43P_15330): flagellar P-ring protein FlgI [K02394]
  flgJ (KU43P_15340): peptidoglycan hydrolase FlgJ [K02395]
  flgK (KU43P_15350): flagellar hook-associated protein 1 [K02396]
  flgL (KU43P_15360): flagellar hook-associated protein 3 FlgL [K02397]
  KU43P_15180: flagellar biosynthesis anti-sigma factor FlgM [K02398]
  flhA (KU43P_15800): flagellar biosynthesis protein FlhA [K02400]
  flhB (KU43P_15790): flagellar biosynthesis protein FlhB [K02401]
  fliA (KU43P_15830): RNA polymerase sigma factor FliA [K02405]
  fliC (KU43P_15540): flagellin [K02406]
  fliD (KU43P_15560): flagellar hook-associated protein 2 [K02407]
  fliE (KU43P_15620): flagellar hook-basal body complex protein FliE [K02408]
  fliH (KU43P_15650): flagellar assembly protein FliH [K02411]
  fliI (KU43P_15660): flagellum-specific ATP synthase [K02412; EC 7.4.2.8]
  fliJ (KU43P_15670): flagellar protein FliJ [K02413]
  fliM (KU43P_15730): flagellar motor switch protein FliM [K02416]
  fliP (KU43P_15760): flagellar biosynthesis protein FliP [K02419]
  fliQ (KU43P_15770): flagellar biosynthesis protein FliQ [K02420]
  fliR (KU43P_15780): flagellar biosynthesis protein FliR [K02421]
  KU43P_15580: flagellar assembly protein FliT [K02423]
  KU43P_02270: hypothetical protein [K02424]
  motA-2 (KU43P_05030): chemotaxis protein MotA [K02556]
  motA-1 (KU43P_15880): chemotaxis protein MotA [K02556]
  rpoD (KU43P_48970): RNA polymerase primary sigma factor [K03086]
  rpoN (KU43P_09840): RNA polymerase sigma-54 factor [K03092]
  fleQ (KU43P_15590): sigma-54 dependent transcriptional regulator, flagellar regulatory protein [K10941]

This pathway is Flagellar assembly - Pseudomonas sp. KU43P.
KEGG pathway pskp02040
Class: Cellular Processes > Cell motility
